Cardiolipin Biosynthesis CL(11:0/12:0/i-15:0/i-17:0) (SMP0224961)

Organism: Homo sapiens
Category: Metabolite Pathway / Metabolic

Description:
Cardiolipin (CL) is an important component of the inner mitochondrial membrane where it constitutes about 20% of the total lipid composition. It is essential for the optimal function of numerous enzymes that are involved in mitochondrial energy metabolism (Wikipedia). Cardiolipin biosynthesis occurs mainly in the mitochondria, but there also exists an alternative synthesis route for CDP-diacylglycerol that takes place in the endoplasmic reticulum. This second route may supplement this pathway. All membrane-localized enzymes are coloured dark green in the image. First, dihydroxyacetone phosphate (or glycerone phosphate) from glycolysis is used by the cytosolic enzyme glycerol-3-phosphate dehydrogenase [NAD(+)] to synthesize sn-glycerol 3-phosphate. Second, the mitochondrial outer membrane enzyme glycerol-3-phosphate acyltransferase esterifies an acyl-group to the sn-1 position of sn-glycerol 3-phosphate to form 1-acyl-sn-glycerol 3-phosphate (lysophosphatidic acid or LPA). Third, the enzyme 1-acyl-sn-glycerol-3-phosphate acyltransferase converts LPA into phosphatidic acid (PA or 1,2-diacyl-sn-glycerol 3-phosphate) by esterifying an acyl-group to the sn-2 position of the glycerol backbone. PA is then transferred to the inner mitochondrial membrane to continue cardiolipin synthesis. Fourth, magnesium-dependent phosphatidate cytidylyltransferase catalyzes the conversion of PA into CDP-diacylglycerol. Fifth, CDP-diacylglycerol--glycerol-3-phosphate 3-phosphatidyltransferase synthesizes phosphatidylglycerophosphate (PGP). Sixth, phosphatidylglycerophosphatase and protein-tyrosine phosphatase dephosphorylates PGP to form phosphatidylglycerol (PG). Last, cardiolipin synthase catalyzes the synthesis of cardiolipin by transferring a phosphatidyl group from a second CDP-diacylglycerol to PG. It requires a divalent metal cation cofactor.

Proteins:
Glycerol-3-phosphate dehydrogenase [NAD(+)], cytoplasmic (GPD1, P21695); 1-Acyl-sn-glycerol-3-phosphate acyltransferase epsilon (AGPAT5, Q9NUQ2); Phosphatidate cytidylyltransferase 2 (CDS2, O95674); CDP-diacylglycerol--glycerol-3-phosphate 3-phosphatidyltransferase, mitochondrial (PGS1, Q32NB8); Phosphatidylglycerophosphatase and protein-tyrosine phosphatase 1 (PTPMT1, Q8WUK0); Cardiolipin synthase (CRLS1, Q9UJA2); Glycerol-3-phosphate acyltransferase

Genes in the diagram:
GPAM

Metabolites:
CDP-DG(i-15:0/i-17:0); Coenzyme A; Cytidine monophosphate; Cytidine triphosphate; Dihydroxyacetone phosphate; Glycerol 3-phosphate; Hydrogen Ion; Lauroyl-CoA; NAD; NADH; PG(16:0/16:0); Phosphate; Pyrophosphate; Undecanoyl-CoA; Water

Reactions among these elements:
1. Dihydroxyacetone phosphate + NADH => Glycerol 3-phosphate + NAD; catalysed by Glycerol-3-phosphate dehydrogenase [NAD(+)], cytoplasmic (GPD1)

References:
PMID 16678169, PMID 21173190, PMID 22409430, PMID 16460752, PMID 24549054, PMID 7772607, PMID 14702039, PMID 17974005